One subsystem of AGORA2 Shigella flexneri 4343 70, a genome-scale metabolic model of Shigella flexneri 4343 70, version 2.01: 10 reactions and 18 genes.

reaction | equation | compartment | EC | gene rule | PMID
Formate Dehydrogenase | Formate + NAD+ => CO2 + NADH | cytosol | 1.2.1.2 | SF434370_RS10965 or SF434370_RS10955 or SF434370_RS10960 or SF434370_RS18220 or (SF434370_RS04220 or SF434370_RS04225) or SF434370_RS04210 or SF434370_RS04215 or SF434370_RS04230 | -
Glycolaldehyde dehydrogenase | glycolaldehyde + H2O + NAD+ <=> glycolate + 2 H+ + NADH | cytosol | 1.2.1.21 | SF434370_RS10065 | -
Glycolate oxidase | glycolate + Ubiquinone-8 => glyoxylate + Ubiquinol-8 | cytosol | 1.1.3.15 | unknown gene and SF434370_RS06265 and unknown gene | -
glyoxalate carboligase | 2 glyoxylate + H+ => 2-Hydroxy-3-oxopropanoate + CO2 | cytosol | 4.1.1.47 | SF434370_RS16275 | -
Glyoxylate synthase, reversible | CoA + H+ + L-malate <=> Acetyl-CoA + glyoxylate + H2O | cytosol | 2.3.3.9 | 766160.3.3138_45.peg or 766160.3.3561_44.peg or 766160.3.3562_44.peg | -
Glycolate oxidase | glycolate + Menaquinone 8 => glyoxylate + Menaquinol 8 | cytosol | 1.1.3.15 | unknown genes and SF434370_RS06265 | -
Glycolate oxidase | 2-Demethylmenaquinone 8 + glycolate => 2-Demethylmenaquinol 8 + glyoxylate | cytosol | 1.1.3.15 | unknown gene and SF434370_RS06265 and unknown gene | -
lacaldehyde reductase (S-propane-1,2-diol forming) | H+ + (S)-lactaldehyde + NADH <=> (S)-propane-1,2-diol + NAD+ | cytosol | 1.1.1.77 | SF434370_RS06980 | -
Phosphoglycolate Phosphatase | 2-phosphonatoglycolate(3-) + H2O => glycolate + phosphate | cytosol | 3.1.3.18 | SF434370_RS01575 | -
L(+)-tartrate dehydratase | L-tartrate => H2O + Oxaloacetate | cytosol | 4.2.1.32 | SF434370_RS05885 | -

Genes: SF434370_RS10965, SF434370_RS10955, SF434370_RS10960, SF434370_RS18220, SF434370_RS04220, SF434370_RS04225, SF434370_RS04210, SF434370_RS04215, SF434370_RS04230, SF434370_RS10065, SF434370_RS16275, 766160.3.3138_45.peg, 766160.3.3561_44.peg, 766160.3.3562_44.peg, SF434370_RS06265, SF434370_RS06980, SF434370_RS01575, SF434370_RS05885

Subsystem: Glyoxylate and dicarboxylate metabolism